Path2Models BMID000000142101: Glutathione metabolism
Organism: Chlamydia psittaci 01DC11
4 reactions and 3 genes.
The model assigns no subsystems; reactions are grouped by the KEGG pathway of their KEGG reaction, so a group may be only a fragment of its pathway. Arrows are two-way because the pipeline did not curate directions.

reaction | equation | compartment | EC | gene rule | PMID
6-phospho-D-gluconate:NADP+ 2-oxidoreductase (decarboxylating) | CO(2) + D-ribulose 5-phosphate(2-) + NADPH ⇌ 6-phosphonatooxy-D-gluconate + NADP(+) | intracellular | 1.1.1.-, 1.1.1.44 | CPS0A_0478 | -
D-glucose-6-phosphate:NADP+ 1-oxidoreductase | H(+) + 6-O-phosphono-D-glucono-1,5-lactone + NADPH ⇌ NADP(+) + beta-D-glucose 6-phosphate(2-) | intracellular | 1.1.1.49 | CPS0A_0591 | -
L-cysteinylglycine dipeptidase | H2O + L-cysteinylglycine ⇌ glycine + L-cysteine zwitterion | intracellular | 3.4.11.1, 3.4.11.2, 3.4.11.23, 3.4.13.-, 3.4.13.18, 3.4.13.3 | CPS0A_0452 | -
R04951 | H2O + R-S-Cysteinylglycine ⇌ S-alkyl-L-cysteine + glycine | intracellular | 3.4.11.1, 3.4.11.2, 3.4.11.23, 3.4.13.- | CPS0A_0452 | -

Genes: CPS0A_0478, CPS0A_0591, CPS0A_0452